Carnitine shuttle (mitochondrial) in Homo sapiens
Subsystem of blankName (saracardoso/Metabolic_Models), a genome-scale metabolic model of Homo sapiens. It holds 112 reactions and 8 genes.

reaction | equation | compartment | EC | gene rule | PMID
MAR00161 | CoA + O-butanoylcarnitine <=> butyryl-CoA + L-carnitine | mitochondria | 2.3.1.7 | CRAT or CPT2 | 12133002, 4475632, 5810070
MAR00162 | L-carnitine [mitochondria] + L-octanoylcarnitine [cytosol] => L-carnitine [cytosol] + L-octanoylcarnitine [mitochondria] | several | - | SLC25A20 | 14598172, 18406340, 6361812, 8132483, 1735445, 1988962, 2351134, 2355017, 7892212 Closed in the default model.
MAR00160 | L-carnitine [cytosol] + O-butanoylcarnitine [mitochondria] => L-carnitine [mitochondria] + O-butanoylcarnitine [cytosol] | several | - | SLC25A20 | 14598172, 18406340, 6361812, 8132483, 1735445, 1988962, 2351134, 2355017, 7892212 Closed in the default model.
MAR02592 | L-carnitine [mitochondria] + O-acetylcarnitine [cytosol] => L-carnitine [cytosol] + O-acetylcarnitine [mitochondria] | several | - | SLC25A20 or SLC25A29 | 14598172, 18406340, 6361812, 8132483, 1735445, 1988962, 2351134, 2355017, 7892212 Closed in the default model.
MAR02596 | L-carnitine [cytosol] + O-propanoylcarnitine [mitochondria] => L-carnitine [mitochondria] + O-propanoylcarnitine [cytosol] | several | - | SLC25A20 or SLC25A29 | 14598172, 18406340, 6361812, 8132483, 1735445, 1988962, 2351134, 2355017, 7892212 Closed in the default model.
MAR02598 | CoA + O-propanoylcarnitine <=> L-carnitine + propanoyl-CoA | mitochondria | 2.3.1.7 | CRAT or CPT2 | 12133002, 4475632, 5810070
MAR02600 | L-carnitine [mitochondria] + malonyl-carnitin [cytosol] => L-carnitine [cytosol] + malonyl-carnitin [mitochondria] | several | - | SLC22A9 or SLC22A1 or SLC25A20 or SLC25A29 or SLC22A4 | 14598172, 18406340, 6361812, 8132483, 1735445, 1988962, 2351134, 2355017, 7892212 Closed in the default model.
MAR02603 | dodecanoylcarnitine [mitochondria] + L-carnitine [cytosol] => dodecanoylcarnitine [cytosol] + L-carnitine [mitochondria] | several | - | SLC22A9 or SLC22A1 or SLC25A20 or SLC25A29 or SLC22A4 | - Closed in the default model.
MAR02609 | L-carnitine [cytosol] + tetradecanoylcarnitine [mitochondria] <=> L-carnitine [mitochondria] + tetradecanoylcarnitine [cytosol] | several | - | SLC22A9 or SLC22A1 or SLC25A20 or SLC25A29 or SLC22A4 | -
MAR02610 | CoA + tetradecanoylcarnitine <=> L-carnitine + myristoyl-CoA | mitochondria | 2.3.1.7 | CRAT or CPT2 | -
MAR02613 | (9E)-tetradecenoyl-CoA + L-carnitine => CoA + tetradecenoylcarnitine(5) | mitochondria | 2.3.1.7 | CRAT or CPT2 | - Closed in the default model.
MAR02612 | L-carnitine [cytosol] + tetradecenoylcarnitine(5) [mitochondria] => L-carnitine [mitochondria] + tetradecenoylcarnitine(5) [cytosol] | several | - | SLC22A9 or SLC22A1 or SLC25A20 or SLC25A29 or SLC22A4 | - Closed in the default model.
MAR02618 | (7Z)-tetradecenoyl-CoA + L-carnitine => CoA + tetradecenoylcarnitine(7) | mitochondria | 2.3.1.7 | CRAT or CPT2 | - Closed in the default model.
MAR02616 | L-carnitine [cytosol] + tetradecenoylcarnitine(7) [mitochondria] => L-carnitine [mitochondria] + tetradecenoylcarnitine(7) [cytosol] | several | - | SLC22A9 or SLC22A1 or SLC25A20 or SLC25A29 or SLC22A4 | - Closed in the default model.
MAR02621 | L-carnitine [cytosol] + tetradecenoylcarnitine(9) [mitochondria] <=> L-carnitine [mitochondria] + tetradecenoylcarnitine(9) [cytosol] | several | - | SLC22A9 or SLC22A1 or SLC25A20 or SLC25A29 or SLC22A4 | -
MAR02622 | 5-tetradecenoyl-CoA + L-carnitine <=> CoA + tetradecenoylcarnitine(9) | mitochondria | 2.3.1.7 | CRAT or CPT2 | -
MAR02625 | CoA + pentadecanoylcarnitine <=> L-carnitine + pentadecanoyl-CoA | mitochondria | 2.3.1.7 | CRAT or CPT2 | -
MAR02629 | L-carnitine [cytosol] + L-palmitoylcarnitine [mitochondria] <=> L-carnitine [mitochondria] + L-palmitoylcarnitine [cytosol] | several | - | SLC22A9 or SLC22A1 or SLC25A20 or SLC25A29 or SLC22A4 | 14598172, 18406340, 6361812, 8132483, 1735445, 1988962, 2351134, 2355017, 7892212, 9399886
MAR02630 | CoA + L-palmitoylcarnitine <=> L-carnitine + palmitoyl-CoA | mitochondria | 2.3.1.7 | CRAT or CPT2 | 1735445, 1988962, 2355017, 6361812, 7892212, 7711730
MAR02635 | 7-hexadecenoyl-CoA + L-carnitine => CoA + hexadecenoylcarnitine(9) | mitochondria | 2.3.1.7 | CRAT or CPT2 | - Closed in the default model.
MAR02634 | hexadecenoylcarnitine(9) [mitochondria] + L-carnitine [cytosol] => hexadecenoylcarnitine(9) [cytosol] + L-carnitine [mitochondria] | several | - | SLC22A9 or SLC22A1 or SLC25A20 or SLC25A29 or SLC22A4 | - Closed in the default model.
MAR02644 | heptadecanoylcarnitine [mitochondria] + L-carnitine [cytosol] <=> heptadecanoylcarnitine [cytosol] + L-carnitine [mitochondria] | several | - | SLC22A9 or SLC22A1 or SLC25A20 or SLC25A29 or SLC22A4 | -
MAR02646 | CoA + heptadecanoylcarnitine <=> heptadecanoyl-CoA + L-carnitine | mitochondria | 2.3.1.7 | CRAT or CPT2 | -
MAR02650 | (10Z)-heptadecenoyl-CoA + L-carnitine => CoA + heptadecenoylcarnitine(7) | mitochondria | 2.3.1.7 | CRAT or CPT2 | - Closed in the default model.
MAR02649 | heptadecenoylcarnitine(7) [mitochondria] + L-carnitine [cytosol] => heptadecenoylcarnitine(7) [cytosol] + L-carnitine [mitochondria] | several | - | SLC22A9 or SLC22A1 or SLC25A20 or SLC25A29 or SLC22A4 | - Closed in the default model.
MAR02653 | 9-heptadecenoyl-CoA + L-carnitine => CoA + heptadecenoylcarnitine(8) | mitochondria | 2.3.1.7 | CRAT or CPT2 | - Closed in the default model.
MAR02652 | heptadecenoylcarnitine(8) [mitochondria] + L-carnitine [cytosol] => heptadecenoylcarnitine(8) [cytosol] + L-carnitine [mitochondria] | several | - | SLC22A9 or SLC22A1 or SLC25A20 or SLC25A29 or SLC22A4 | - Closed in the default model.
MAR02655 | L-carnitine [cytosol] + stearoylcarnitine [mitochondria] <=> L-carnitine [mitochondria] + stearoylcarnitine [cytosol] | several | - | SLC22A9 or SLC22A1 or SLC25A20 or SLC25A29 or SLC22A4 | -
MAR02656 | CoA + stearoylcarnitine <=> L-carnitine + stearoyl-CoA | mitochondria | 2.3.1.7 | CRAT or CPT2 | -
MAR02659 | (13Z)-octadecenoyl-CoA + L-carnitine => CoA + octadecenoylcarnitine(5) | mitochondria | 2.3.1.7 | CRAT or CPT2 | - Closed in the default model.
MAR02658 | L-carnitine [cytosol] + octadecenoylcarnitine(5) [mitochondria] => L-carnitine [mitochondria] + octadecenoylcarnitine(5) [cytosol] | several | - | SLC22A9 or SLC22A1 or SLC25A20 or SLC25A29 or SLC22A4 | - Closed in the default model.
MAR02667 | (9E)-octadecenoylcarnitine [cytosol] + L-carnitine [mitochondria] => (9E)-octadecenoylcarnitine [mitochondria] + L-carnitine [cytosol] | several | - | SLC22A9 or SLC22A1 or SLC25A20 or SLC25A29 or SLC22A4 | - Closed in the default model.
MAR02606 | L-carnitine [cytosol] + tridecanoylcarnitine [mitochondria] => L-carnitine [mitochondria] + tridecanoylcarnitine [cytosol] | several | - | SLC22A9 or SLC22A1 or SLC25A20 or SLC25A29 or SLC22A4 | - Closed in the default model.
MAR02668 | (9E)-octadecenoyl-CoA + L-carnitine => (9E)-octadecenoylcarnitine + CoA | mitochondria | 2.3.1.7 | CRAT or CPT2 | - Closed in the default model.
MAR02671 | (7Z)-octadecenoyl-CoA + L-carnitine => CoA + octadecenoylcarnitine(11) | mitochondria | 2.3.1.7 | CRAT or CPT2 | - Closed in the default model.
MAR02670 | L-carnitine [cytosol] + octadecenoylcarnitine(11) [mitochondria] => L-carnitine [mitochondria] + octadecenoylcarnitine(11) [cytosol] | several | - | SLC22A9 or SLC22A1 or SLC25A20 or SLC25A29 or SLC22A4 | - Closed in the default model.
MAR02673 | (6Z,9Z)-octadecadienoylcarnitine [cytosol] + L-carnitine [mitochondria] <=> (6Z,9Z)-octadecadienoylcarnitine [mitochondria] + L-carnitine [cytosol] | several | - | SLC22A9 or SLC22A1 or SLC25A20 or SLC25A29 or SLC22A4 | -
MAR02674 | (6Z,9Z)-octadecadienoyl-CoA + L-carnitine <=> (6Z,9Z)-octadecadienoylcarnitine + CoA | mitochondria | 2.3.1.7 | CRAT or CPT2 | -
MAR02624 | L-carnitine [cytosol] + pentadecanoylcarnitine [mitochondria] => L-carnitine [mitochondria] + pentadecanoylcarnitine [cytosol] | several | - | SLC22A9 or SLC22A1 or SLC25A20 or SLC25A29 or SLC22A4 | - Closed in the default model.
MAR02682 | eicosenoylcarnitine(7) [mitochondria] + L-carnitine [cytosol] <=> eicosenoylcarnitine(7) [cytosol] + L-carnitine [mitochondria] | several | - | SLC22A9 or SLC22A1 or SLC25A20 or SLC25A29 or SLC22A4 | -
MAR02683 | (13Z)-eicosenoyl-CoA + L-carnitine <=> CoA + eicosenoylcarnitine(7) | mitochondria | 2.3.1.7 | CRAT or CPT2 | -
MAR02686 | (11Z)-eicosenoyl-CoA + L-carnitine => CoA + eicosenoylcarnitine(9) | mitochondria | 2.3.1.7 | CRAT or CPT2 | - Closed in the default model.
MAR02685 | eicosenoylcarnitine(9) [mitochondria] + L-carnitine [cytosol] => eicosenoylcarnitine(9) [cytosol] + L-carnitine [mitochondria] | several | - | SLC22A9 or SLC22A1 or SLC25A20 or SLC25A29 or SLC22A4 | - Closed in the default model.
MAR02689 | 9-eicosenoyl-CoA + L-carnitine => CoA + eicosenoylcarnitine(11) | mitochondria | 2.3.1.7 | CRAT or CPT2 | - Closed in the default model.
MAR02688 | eicosenoylcarnitine(11) [mitochondria] + L-carnitine [cytosol] => eicosenoylcarnitine(11) [cytosol] + L-carnitine [mitochondria] | several | - | SLC22A9 or SLC22A1 or SLC25A20 or SLC25A29 or SLC22A4 | - Closed in the default model.
MAR02691 | (8Z,11Z)-eicosadienoylcarnitine [cytosol] + L-carnitine [mitochondria] => (8Z,11Z)-eicosadienoylcarnitine [mitochondria] + L-carnitine [cytosol] | several | - | SLC22A9 or SLC22A1 or SLC25A20 or SLC25A29 or SLC22A4 | - Closed in the default model.
MAR02638 | L-carnitine [cytosol] + palmitoleoyl-carnitine [mitochondria] => L-carnitine [mitochondria] + palmitoleoyl-carnitine [cytosol] | several | - | SLC22A9 or SLC22A1 or SLC25A20 or SLC25A29 or SLC22A4 | 14598172, 18406340, 6361812, 8132483, 1735445, 1988962, 2351134, 2355017, 7892212 Closed in the default model.
MAR02692 | (8Z,11Z)-eicosadienoyl-CoA + L-carnitine => (8Z,11Z)-eicosadienoylcarnitine + CoA | mitochondria | 2.3.1.7 | CRAT or CPT2 | - Closed in the default model.
MAR02695 | (5Z,8Z,11Z)-eicosatrienoylcarnitine [cytosol] + L-carnitine [mitochondria] => (5Z,8Z,11Z)-eicosatrienoylcarnitine [mitochondria] + L-carnitine [cytosol] | several | - | SLC22A9 or SLC22A1 or SLC25A20 or SLC25A29 or SLC22A4 | - Closed in the default model.
MAR02661 | L-carnitine [cytosol] + octadecenoylcarnitine(7) [mitochondria] => L-carnitine [mitochondria] + octadecenoylcarnitine(7) [cytosol] | several | - | SLC22A9 or SLC22A1 or SLC25A20 or SLC25A29 or SLC22A4 | - Closed in the default model.
MAR02697 | (5Z,8Z,11Z)-eicosatrienoyl-CoA + L-carnitine => (5Z,8Z,11Z)-eicosatrienoylcarnitine + CoA | mitochondria | 2.3.1.7 | CRAT or CPT2 | - Closed in the default model.
MAR02700 | heneicosanoylcarnitine [mitochondria] + L-carnitine [cytosol] <=> heneicosanoylcarnitine [cytosol] + L-carnitine [mitochondria] | several | - | SLC22A9 or SLC22A1 or SLC25A20 or SLC25A29 or SLC22A4 | -
MAR02701 | CoA + heneicosanoylcarnitine <=> heneicosanoyl-CoA + L-carnitine | mitochondria | 2.3.1.7 | CRAT or CPT2 | -
MAR02703 | docosanoylcarnitine [mitochondria] + L-carnitine [cytosol] <=> docosanoylcarnitine [cytosol] + L-carnitine [mitochondria] | several | - | SLC22A9 or SLC22A1 or SLC25A20 or SLC25A29 or SLC22A4 | -
MAR02704 | CoA + docosanoylcarnitine <=> docosanoyl-CoA + L-carnitine | mitochondria | 2.3.1.7 | CRAT or CPT2 | -
MAR02706 | docosenoylcarnitine [mitochondria] + L-carnitine [cytosol] <=> docosenoylcarnitine [cytosol] + L-carnitine [mitochondria] | several | - | SLC22A9 or SLC22A1 or SLC25A20 or SLC25A29 or SLC22A4 | -
MAR02707 | (13Z)-docosenoyl-CoA + L-carnitine <=> CoA + docosenoylcarnitine | mitochondria | 2.3.1.7 | CRAT or CPT2 | -
MAR02710 | (11Z)-docosenoyl-CoA + L-carnitine => CoA + docosenoylcarnitine(11) | mitochondria | 2.3.1.7 | CRAT or CPT2 | - Closed in the default model.
MAR02709 | docosenoylcarnitine(11) [mitochondria] + L-carnitine [cytosol] => docosenoylcarnitine(11) [cytosol] + L-carnitine [mitochondria] | several | - | SLC22A9 or SLC22A1 or SLC25A20 or SLC25A29 or SLC22A4 | - Closed in the default model.
MAR02712 | L-carnitine [cytosol] + octadecatrienoylcarnitine [mitochondria] <=> L-carnitine [mitochondria] + octadecatrienoylcarnitine [cytosol] | several | - | SLC22A9 or SLC22A1 or SLC25A20 or SLC25A29 or SLC22A4 | -
MAR02713 | CoA + octadecatrienoylcarnitine <=> L-carnitine + linolenoyl-CoA | mitochondria | 2.3.1.7 | CRAT or CPT2 | -
MAR02715 | (6Z,9Z,12Z,15Z)-octadecatetraenoylcarnitine [cytosol] + L-carnitine [mitochondria] => (6Z,9Z,12Z,15Z)-octadecatetraenoylcarnitine [mitochondria] + L-carnitine [cytosol] | several | - | SLC22A9 or SLC22A1 or SLC25A20 or SLC25A29 or SLC22A4 | - Closed in the default model.
MAR02664 | L-carnitine [cytosol] + L-oleoylcarnitine [mitochondria] => L-carnitine [mitochondria] + L-oleoylcarnitine [cytosol] | several | - | SLC22A9 or SLC22A1 or SLC25A20 or SLC25A29 or SLC22A4 | 14598172, 18406340, 6361812, 8132483, 1735445, 1988962, 2351134, 2355017, 7892212 Closed in the default model.
MAR02716 | (6Z,9Z,12Z,15Z)-octadecatetraenoyl-CoA + L-carnitine => (6Z,9Z,12Z,15Z)-octadecatetraenoylcarnitine + CoA | mitochondria | 2.3.1.7 | CRAT or CPT2 | - Closed in the default model.
MAR02718 | (8Z,11Z,14Z,17Z)-eicosatetraenoylcarnitine [cytosol] + L-carnitine [mitochondria] => (8Z,11Z,14Z,17Z)-eicosatetraenoylcarnitine [mitochondria] + L-carnitine [cytosol] | several | - | SLC22A9 or SLC22A1 or SLC25A20 or SLC25A29 or SLC22A4 | - Closed in the default model.
MAR02676 | L-carnitine [cytosol] + nonadecanoylcarnitine [mitochondria] => L-carnitine [mitochondria] + nonadecanoylcarnitine [cytosol] | several | - | SLC22A9 or SLC22A1 or SLC25A20 or SLC25A29 or SLC22A4 | - Closed in the default model.
MAR02719 | (8Z,11Z,14Z,17Z)-eicosatetraenoyl-CoA + L-carnitine => (8Z,11Z,14Z,17Z)-eicosatetraenoylcarnitine + CoA | mitochondria | 2.3.1.7 | CRAT or CPT2 | - Closed in the default model.
MAR02722 | (5Z,8Z,11Z,14Z,17Z)-eicosapentaenoylcarnitine [cytosol] + L-carnitine [mitochondria] => (5Z,8Z,11Z,14Z,17Z)-eicosapentaenoylcarnitine [mitochondria] + L-carnitine [cytosol] | several | - | SLC22A9 or SLC22A1 or SLC25A20 or SLC25A29 or SLC22A4 | - Closed in the default model.
MAR02679 | eicosanoylcarnitine [mitochondria] + L-carnitine [cytosol] => eicosanoylcarnitine [cytosol] + L-carnitine [mitochondria] | several | - | SLC22A9 or SLC22A1 or SLC25A20 or SLC25A29 or SLC22A4 | - Closed in the default model.
MAR02724 | (5Z,8Z,11Z,14Z,17Z)-eicosapentaenoyl-CoA + L-carnitine => (5Z,8Z,11Z,14Z,17Z)-eicosapentaenoylcarnitine + CoA | mitochondria | 2.3.1.7 | CRAT or CPT2 | - Closed in the default model.
MAR02727 | (7Z,10Z,13Z,16Z,19Z)-docosapentaenoylcarnitine [cytosol] + L-carnitine [mitochondria] => (7Z,10Z,13Z,16Z,19Z)-docosapentaenoylcarnitine [mitochondria] + L-carnitine [cytosol] | several | - | SLC22A9 or SLC22A1 or SLC25A20 or SLC25A29 or SLC22A4 | - Closed in the default model.
MAR02731 | docosahexaenoylcarnitine [mitochondria] + L-carnitine [cytosol] <=> docosahexaenoylcarnitine [cytosol] + L-carnitine [mitochondria] | several | - | SLC22A9 or SLC22A1 or SLC25A20 or SLC25A29 or SLC22A4 | -
MAR02729 | (7Z,10Z,13Z,16Z,19Z)-docosapentaenoyl-CoA + L-carnitine => (7Z,10Z,13Z,16Z,19Z)-docosapentaenoylcarnitine + CoA | mitochondria | 2.3.1.7 | CRAT or CPT2 | - Closed in the default model.
MAR02732 | (4Z,7Z,10Z,13Z,16Z,19Z)-docosahexaenoyl-CoA + L-carnitine <=> CoA + docosahexaenoylcarnitine | mitochondria | 2.3.1.7 | CRAT or CPT2 | -
MAR02734 | (11Z,14Z,17Z)-eicosatrienoylcarnitine [cytosol] + L-carnitine [mitochondria] => (11Z,14Z,17Z)-eicosatrienoylcarnitine [mitochondria] + L-carnitine [cytosol] | several | - | SLC22A9 or SLC22A1 or SLC25A20 or SLC25A29 or SLC22A4 | - Closed in the default model.
MAR02744 | L-carnitine [cytosol] + linoleic-carnitine [mitochondria] <=> L-carnitine [mitochondria] + linoleic-carnitine [cytosol] | several | - | SLC22A9 or SLC22A1 or SLC25A20 or SLC25A29 or SLC22A4 | -
MAR02735 | (11Z,14Z,17Z)-eicosatrienoyl-CoA + L-carnitine => (11Z,14Z,17Z)-eicosatrienoylcarnitine + CoA | mitochondria | 2.3.1.7 | CRAT or CPT2 | - Closed in the default model.
MAR02737 | 13,16,19-docosatrienoylcarnitine [cytosol] + L-carnitine [mitochondria] => 13,16,19-docosatrienoylcarnitine [mitochondria] + L-carnitine [cytosol] | several | - | SLC22A9 or SLC22A1 or SLC25A20 or SLC25A29 or SLC22A4 | - Closed in the default model.
MAR02748 | gamma-linolenoylcarnitine [mitochondria] + L-carnitine [cytosol] <=> gamma-linolenoylcarnitine [cytosol] + L-carnitine [mitochondria] | several | - | SLC22A9 or SLC22A1 or SLC25A20 or SLC25A29 or SLC22A4 | -
MAR02738 | 13,16,19-docosatrienoyl-CoA + L-carnitine => 13,16,19-docosatrienoylcarnitine + CoA | mitochondria | 2.3.1.7 | CRAT or CPT2 | - Closed in the default model.
MAR02740 | 10,13,16,19-docosatetraenoylcarnitine [cytosol] + L-carnitine [mitochondria] => 10,13,16,19-docosatetraenoylcarnitine [mitochondria] + L-carnitine [cytosol] | several | - | SLC22A9 or SLC22A1 or SLC25A20 or SLC25A29 or SLC22A4 | - Closed in the default model.
MAR02753 | eicosatrienoylcarnitine [mitochondria] + L-carnitine [cytosol] => eicosatrienoylcarnitine [cytosol] + L-carnitine [mitochondria] | several | - | SLC22A9 or SLC22A1 or SLC25A20 or SLC25A29 or SLC22A4 | - Closed in the default model.
MAR02741 | 10,13,16,19-docosatetraenoyl-CoA + L-carnitine => 10,13,16,19-docosatetraenoylcarnitine + CoA | mitochondria | 2.3.1.7 | CRAT or CPT2 | - Closed in the default model.
MAR02750 | CoA + gamma-linolenoylcarnitine <=> gamma-linolenoyl-CoA + L-carnitine | mitochondria | 2.3.1.7 | CRAT or CPT2 | -
MAR02761 | (7Z,10Z,13Z,16Z)-docosatetraenoyl-CoA + L-carnitine => CoA + ocosatetraenoylcarnitine | mitochondria | 2.3.1.7 | CRAT or CPT2 | - Closed in the default model.
MAR02760 | L-carnitine [cytosol] + ocosatetraenoylcarnitine [mitochondria] => L-carnitine [mitochondria] + ocosatetraenoylcarnitine [cytosol] | several | - | SLC22A9 or SLC22A1 or SLC25A20 or SLC25A29 or SLC22A4 | - Closed in the default model.
MAR02764 | (4Z,7Z,10Z,13Z,16Z)-docosapentaenoylcarnitine [cytosol] + L-carnitine [mitochondria] <=> (4Z,7Z,10Z,13Z,16Z)-docosapentaenoylcarnitine [mitochondria] + L-carnitine [cytosol] | several | - | SLC22A9 or SLC22A1 or SLC25A20 or SLC25A29 or SLC22A4 | -
MAR02766 | (4Z,7Z,10Z,13Z,16Z)-docosapentaenoyl-CoA + L-carnitine <=> (4Z,7Z,10Z,13Z,16Z)-docosapentaenoylcarnitine + CoA | mitochondria | 2.3.1.7 | CRAT or CPT2 | -
MAR02757 | arachidonyl-carnitine [mitochondria] + L-carnitine [cytosol] => arachidonyl-carnitine [cytosol] + L-carnitine [mitochondria] | several | - | SLC22A9 or SLC22A1 or SLC25A20 or SLC25A29 or SLC22A4 | - Closed in the default model.
MAR02770 | (11Z,14Z)-eicosadienoyl-CoA + L-carnitine => CoA + eicosadienoylcarnitine | mitochondria | 2.3.1.7 | CRAT or CPT2 | - Closed in the default model.
MAR02769 | eicosadienoylcarnitine [mitochondria] + L-carnitine [cytosol] => eicosadienoylcarnitine [cytosol] + L-carnitine [mitochondria] | several | - | SLC22A9 or SLC22A1 or SLC25A20 or SLC25A29 or SLC22A4 | - Closed in the default model.
MAR02772 | (13Z,16Z)-docosadienoylcarnitine [cytosol] + L-carnitine [mitochondria] <=> (13Z,16Z)-docosadienoylcarnitine [mitochondria] + L-carnitine [cytosol] | several | - | SLC22A9 or SLC22A1 or SLC25A20 or SLC25A29 or SLC22A4 | -
MAR02773 | (13Z,16Z)-docosadienoyl-CoA + L-carnitine <=> (13Z,16Z)-docosadienoylcarnitine + CoA + H+ | mitochondria | 2.3.1.7 | CRAT or CPT2 | -
MAR02775 | 10,13,16-docosatrienoylcarnitine [cytosol] + L-carnitine [mitochondria] <=> 10,13,16-docosatrienoylcarnitine [mitochondria] + L-carnitine [cytosol] | several | - | SLC22A9 or SLC22A1 or SLC25A20 or SLC25A29 or SLC22A4 | -
MAR02776 | 10,13,16-docosatrienoyl-CoA + L-carnitine <=> 10,13,16-docosatrienoylcarnitine + CoA | mitochondria | 2.3.1.7 | CRAT or CPT2 | -
MAR03520 | 4,8-dimethylnonanoylcarnitine [cytosol] + L-carnitine [mitochondria] <=> 4,8-dimethylnonanoylcarnitine [mitochondria] + L-carnitine [cytosol] | several | - | - | -
MAR03519 | 4(R),8-dimethyl-nonanoyl-CoA + L-carnitine <=> 4,8-dimethylnonanoylcarnitine + CoA | mitochondria | - | - | -
MAR08417 | 2(S),6-dimethyl-heptanoyl-CoA + L-carnitine => 2,6-dimethylheptanoyl-carnitine + CoA | mitochondria | - | - | - Closed in the default model.
MAR08418 | 2,6-dimethylheptanoyl-carnitine [cytosol] + L-carnitine [mitochondria] => 2,6-dimethylheptanoyl-carnitine [mitochondria] + L-carnitine [cytosol] | several | - | - | - Closed in the default model.
MAR02601 | CoA + malonyl-carnitin => L-carnitine + malonyl-CoA | mitochondria | 2.3.1.7 | CRAT or CPT2 | 1735445, 1988962, 2355017, 6361812, 7892212 Closed in the default model.
MAR02593 | CoA + O-acetylcarnitine => acetyl-CoA + L-carnitine | mitochondria | 2.3.1.7 | CRAT or CPT2 | 14598172, 2351134, 6361812, 8132483 Closed in the default model.
MAR00163 | CoA + L-octanoylcarnitine => L-carnitine + octanoyl-CoA | mitochondria | 2.3.1.137 | CROT | 1735445, 1988962, 2355017, 6361812, 7892212 Closed in the default model.
MAR02604 | CoA + dodecanoylcarnitine => lauroyl-CoA + L-carnitine | mitochondria | 2.3.1.7 | CRAT or CPT2 | - Closed in the default model.
MAR02607 | CoA + tridecanoylcarnitine => L-carnitine + tridecanoyl-CoA | mitochondria | 2.3.1.7 | CRAT or CPT2 | - Closed in the default model.
MAR02640 | CoA + palmitoleoyl-carnitine => L-carnitine + palmitoleoyl-CoA | mitochondria | 2.3.1.7 | CRAT or CPT2 | 1735445, 1988962, 2355017, 6361812, 7892212 Closed in the default model.
MAR02662 | CoA + octadecenoylcarnitine(7) => cis-vaccenoyl-CoA + L-carnitine | mitochondria | 2.3.1.7 | CRAT or CPT2 | - Closed in the default model.
MAR02665 | CoA + L-oleoylcarnitine => L-carnitine + oleoyl-CoA | mitochondria | 2.3.1.7 | CRAT or CPT2 | 1735445, 1988962, 2355017, 6361812, 7892212 Closed in the default model.
MAR02677 | CoA + nonadecanoylcarnitine => L-carnitine + nonadecanoyl-CoA | mitochondria | 2.3.1.7 | CRAT or CPT2 | - Closed in the default model.
MAR02680 | CoA + eicosanoylcarnitine => eicosanoyl-CoA + L-carnitine | mitochondria | 2.3.1.7 | CRAT or CPT2 | - Closed in the default model.
MAR02745 | CoA + linoleic-carnitine => L-carnitine + linoleoyl-CoA | mitochondria | 2.3.1.7 | CRAT or CPT2 | -
MAR02754 | CoA + eicosatrienoylcarnitine => dihomo-gamma-linolenoyl-CoA + L-carnitine | mitochondria | 2.3.1.7 | CRAT or CPT2 | - Closed in the default model.
MAR02758 | arachidonyl-carnitine + CoA => arachidonyl-CoA + L-carnitine | mitochondria | 2.3.1.7 | CRAT or CPT2 | - Closed in the default model.